One subsystem of AGORA2 Capnocytophaga sp oral taxon 326 str F0382, a genome-scale metabolic model of Capnocytophaga sp oral taxon 326 str F0382, version 2.01: 11 reactions and 9 genes.

reaction | equation | compartment | EC | gene rule | PMID
NAD Kinase | ATP + NAD+ -> ADP + H+ + NADP+ | cytosol | 2.7.1.23 | HMPREF9073_RS05785 | -
NAD kinase (dTTP) | dTTP + NAD+ -> dTDP + H+ + NADP+ | cytosol | 2.7.1.23 | HMPREF9073_RS05785 | -
Purine-Nucleoside Phosphorylase | phosphate + N-Ribosylnicotinamide <-> H+ + Nicotinamide + alpha-D-Ribose 1-phosphate | cytosol | 2.4.2.-, 2.4.2.1 | HMPREF9073_RS02120 or HMPREF9073_RS10085 | -
nicotinamidase | H2O + Nicotinamide -> Nicotinate + Ammonium | cytosol | 3.5.1.19 | HMPREF9073_RS13930 | -
NAPRTase | H+ + Nicotinate + 5-Phospho-alpha-D-ribose 1-diphosphate -> Nicotinate D-ribonucleotide + Diphosphate | cytosol | 2.4.2.11 | HMPREF9073_RS07065 | -
Nicotinate-Nucleotide Adenylyltransferase | ATP + H+ + Nicotinate D-ribonucleotide -> Deamino-NAD+ + Diphosphate | cytosol | 2.7.7.1, 2.7.7.18 | HMPREF9073_RS10145 | -
NAD synthase (nh3) | ATP + Deamino-NAD+ + Ammonium -> AMP + H+ + NAD+ + Diphosphate | cytosol | 6.3.1.5, 6.3.5.1 | HMPREF9073_RS11970 | -
Nicotinate-nucleotide dimethylbenzimidazole phosphoribosyltransferase | 5,6-Dimethylbenzimidazole + Nicotinate D-ribonucleotide -> N1-(5-Phospho-alpha-D-ribosyl)-5,6-dimethylbenzimidazole + H+ + Nicotinate | cytosol | 2.4.2.21 | - | -
nucleotide phosphatase | H+ + Nicotinate + alpha-D-Ribose 1-phosphate <-> Nicotinate D-ribonucleoside + phosphate | cytosol | 2.4.2.1 | HMPREF9073_RS10085 or HMPREF9073_RS02120 | -
Nicotinate D-Ribonucleoside Kinase | ATP + Nicotinate D-ribonucleoside -> ADP + H+ + Nicotinate D-ribonucleotide | cytosol | 2.7.1.173 | - | -
Nicotinate D-Ribonucleotide Phosphohydrolase | H2O + Nicotinate D-ribonucleotide -> Nicotinate D-ribonucleoside + phosphate | cytosol | 3.1.3.-, 3.1.3.5 | HMPREF9073_RS01150 or HMPREF9073_RS01145 | -

Genes: HMPREF9073_RS05785, HMPREF9073_RS11970, HMPREF9073_RS07065, HMPREF9073_RS13930, HMPREF9073_RS10145, HMPREF9073_RS10085, HMPREF9073_RS02120, HMPREF9073_RS01150, HMPREF9073_RS01145

Subsystem: NAD metabolism